One subsystem of ecModel_batch (SysBioChalmers/EnzymeConstrained_humanModels), a genome-scale metabolic model of Homo sapiens: 308 reactions and 38 genes (part 1 of 2).

1. (arm)
   arachidonate + 2 O2 => pmet_HMR_1305  (endoplasmic reticulum)
   Genes: PTGS2 or PTGS1

2. (No1)
   5.2659e-08 prot_P35354 [extracellular] + pmet_HMR_1305 [endoplasmic reticulum] => prostaglandin G2 [endoplasmic reticulum]
   Genes: PTGS2

3. (arm)
   2 H+ + prostaglandin G2 => pmet_HMR_1307  (endoplasmic reticulum)
   Genes: PTGS2 or PTGS1

4. (No1)
   5.2659e-08 prot_P35354 [extracellular] + pmet_HMR_1307 [endoplasmic reticulum] => H2O [endoplasmic reticulum] + prostaglandin H2 [endoplasmic reticulum]
   Genes: PTGS2

5. (No1)
   prostaglandin H2 [endoplasmic reticulum] + 0.00011338 prot_Q16647 [extracellular] => prostaglandin I2 [endoplasmic reticulum]
   Genes: PTGIS

6. (No1)
   prostaglandin H2 [endoplasmic reticulum] + 1.025e-05 prot_P24557 [extracellular] => thromboxane A2 [endoplasmic reticulum]
   Genes: TBXAS1

7. (No2)
   5.2659e-08 prot_P23219 [extracellular] + pmet_HMR_1307 [endoplasmic reticulum] => H2O [endoplasmic reticulum] + prostaglandin H2 [endoplasmic reticulum]
   Genes: PTGS1

8. (No2)
   5.2659e-08 prot_P23219 [extracellular] + pmet_HMR_1305 [endoplasmic reticulum] => prostaglandin G2 [endoplasmic reticulum]
   Genes: PTGS1

9. (arm)
   dihomo-gamma-linolenate + 2 O2 => pmet_HMR_1390  (cytosol)
   Genes: PTGS2 or PTGS1

10. (No1)
   5.2659e-08 prot_P35354 [extracellular] + pmet_HMR_1390 [cytosol] => prostaglandin G1 [cytosol]
   Genes: PTGS2

11. (No2)
   5.2659e-08 prot_P23219 [extracellular] + pmet_HMR_1390 [cytosol] => prostaglandin G1 [cytosol]
   Genes: PTGS1

12. (arm)
   dihomo-gamma-linolenate + 2 O2 => pmet_HMR_1391  (endoplasmic reticulum)
   Genes: PTGS2 or PTGS1

13. (No1)
   5.2659e-08 prot_P35354 [extracellular] + pmet_HMR_1391 [endoplasmic reticulum] => prostaglandin G1 [endoplasmic reticulum]
   Genes: PTGS2

14. (arm)
   2 H+ + prostaglandin G1 => pmet_HMR_1393  (endoplasmic reticulum)
   Genes: PTGS2 or PTGS1

15. (No1)
   5.2659e-08 prot_P35354 [extracellular] + pmet_HMR_1393 [endoplasmic reticulum] => H2O [endoplasmic reticulum] + prostaglandin H1 [endoplasmic reticulum]
   Genes: PTGS2

16. (reversible) (arm)
   H2O + prostaglandin H1 => pmet_HMR_1393_REV  (endoplasmic reticulum)
   Genes: PTGS2 or PTGS1

17. (reversible) (No1)
   5.2659e-08 prot_P35354 [extracellular] + pmet_HMR_1393_REV [endoplasmic reticulum] => 2 H+ [endoplasmic reticulum] + prostaglandin G1 [endoplasmic reticulum]
   Genes: PTGS2

18. (reversible) (No2)
   5.2659e-08 prot_P23219 [extracellular] + pmet_HMR_1393_REV [endoplasmic reticulum] => 2 H+ [endoplasmic reticulum] + prostaglandin G1 [endoplasmic reticulum]
   Genes: PTGS1

19. (No2)
   5.2659e-08 prot_P23219 [extracellular] + pmet_HMR_1393 [endoplasmic reticulum] => H2O [endoplasmic reticulum] + prostaglandin H1 [endoplasmic reticulum]
   Genes: PTGS1

20. (No2)
   5.2659e-08 prot_P23219 [extracellular] + pmet_HMR_1391 [endoplasmic reticulum] => prostaglandin G1 [endoplasmic reticulum]
   Genes: PTGS1

21. HMR 1317
   11-dehydro-thromboxane B2 + H+ + NADH => NAD+ + thromboxane B2  (cytosol)

22. (reversible)
   NAD+ + thromboxane B2 => 11-dehydro-thromboxane B2 + H+ + NADH  (cytosol)

23. HMR 1332
   H2O + prostaglandin J2 => prostaglandin D2  (cytosol)

24. (reversible)
   prostaglandin D2 => H2O + prostaglandin J2  (cytosol)

25. (reversible)
   prostaglandin J2 => 15-deoxy-prostaglandin J2 + H2O  (cytosol)

26. HMR_1375
   15-deoxy-prostaglandin J2 + H2O => prostaglandin J2  (cytosol)

27. (arm)
   GSH + prostaglandin J2 => pmet_HMR_1367  (cytosol)
   Genes: MGST1 or GSTO2 or GSTP1 or MGST2 or GSTT2 or GSTZ1 or GSTT2B or GSTM1 or GSTM5 or GSTM3 or MGST3 or PTGES or GSTO1 or HPGDS or GSTM4 or GSTA4 or GSTA3 or GSTA5 or AKR1C3 or GSTK1 or GSTM2 or GSTA1 or GSTA2 or GSTT1

28. (No1)
   2.0276e-07 prot_P10620 [extracellular] + pmet_HMR_1367 [cytosol] => S-(PGJ2)-glutathione [cytosol]
   Genes: MGST1

29. (reversible) (arm)
   S-(PGJ2)-glutathione => pmet_HMR_1367_REV  (cytosol)
   Genes: MGST1 or GSTO2 or GSTP1 or MGST2 or GSTT2 or GSTZ1 or GSTT2B or GSTM1 or GSTM5 or GSTM3 or MGST3 or PTGES or GSTO1 or HPGDS or GSTM4 or GSTA4 or GSTA3 or GSTA5 or AKR1C3 or GSTK1 or GSTM2 or GSTA1 or GSTA2 or GSTT1

30. (reversible) (No1)
   2.8935e-08 prot_P10620 [extracellular] + pmet_HMR_1367_REV [cytosol] => GSH [cytosol] + prostaglandin J2 [cytosol]
   Genes: MGST1

31. (arm)
   GSH + prostaglandin A2 => pmet_HMR_1370  (cytosol)
   Genes: MGST1 or GSTO2 or GSTP1 or MGST2 or GSTT2 or GSTZ1 or GSTT2B or GSTM1 or GSTM5 or GSTM3 or MGST3 or PTGES or GSTO1 or HPGDS or GSTM4 or GSTA4 or GSTA3 or GSTA5 or GSTK1 or GSTM2 or GSTA1 or GSTA2 or GSTT1

32. (No1)
   2.0276e-07 prot_P10620 [extracellular] + pmet_HMR_1370 [cytosol] => S-(PGA2)-glutathione [cytosol]
   Genes: MGST1

33. (reversible) (arm)
   S-(PGA2)-glutathione => pmet_HMR_1370_REV  (cytosol)
   Genes: MGST1 or GSTO2 or GSTP1 or MGST2 or GSTT2 or GSTZ1 or GSTT2B or GSTM1 or GSTM5 or GSTM3 or MGST3 or PTGES or GSTO1 or HPGDS or GSTM4 or GSTA4 or GSTA3 or GSTA5 or GSTK1 or GSTM2 or GSTA1 or GSTA2 or GSTT1

34. (reversible) (No1)
   2.8935e-08 prot_P10620 [extracellular] + pmet_HMR_1370_REV [cytosol] => GSH [cytosol] + prostaglandin A2 [cytosol]
   Genes: MGST1

35. (arm)
   delta-12-prostaglandin J2 + GSH => pmet_HMR_1379  (cytosol)
   Genes: MGST1 or GSTO2 or GSTP1 or MGST2 or GSTT2 or GSTZ1 or GSTT2B or GSTM1 or GSTM5 or GSTM3 or MGST3 or PTGES or GSTO1 or HPGDS or GSTM4 or GSTA4 or GSTA3 or GSTA5 or GSTK1 or GSTM2 or GSTA1 or GSTA2 or GSTT1

36. (No1)
   2.0276e-07 prot_P10620 [extracellular] + pmet_HMR_1379 [cytosol] => S-(9-deoxy-delta9,12-PGD2)-glutathione [cytosol]
   Genes: MGST1

37. (No1)
   H+ [cytosol] + NADPH [cytosol] + S-(9-deoxy-delta9,12-PGD2)-glutathione [cytosol] + 0.0036075 prot_P42330 [extracellular] => NADP+ [cytosol] + S-(11-OH-9-deoxy-delta9,12-PGD2)-glutathione [cytosol]
   Genes: AKR1C3

38. (reversible) (No1)
   NADP+ [cytosol] + S-(11-OH-9-deoxy-delta9,12-PGD2)-glutathione [cytosol] + 1.1067e-06 prot_P42330 [extracellular] => H+ [cytosol] + NADPH [cytosol] + S-(9-deoxy-delta9,12-PGD2)-glutathione [cytosol]
   Genes: AKR1C3

39. (reversible) (arm)
   S-(9-deoxy-delta9,12-PGD2)-glutathione => pmet_HMR_1379_REV  (cytosol)
   Genes: MGST1 or GSTO2 or GSTP1 or MGST2 or GSTT2 or GSTZ1 or GSTT2B or GSTM1 or GSTM5 or GSTM3 or MGST3 or PTGES or GSTO1 or HPGDS or GSTM4 or GSTA4 or GSTA3 or GSTA5 or GSTK1 or GSTM2 or GSTA1 or GSTA2 or GSTT1

40. (reversible) (No1)
   2.8935e-08 prot_P10620 [extracellular] + pmet_HMR_1379_REV [cytosol] => delta-12-prostaglandin J2 [cytosol] + GSH [cytosol]
   Genes: MGST1

41. (arm)
   9-deoxy-delta12-PGD2 + GSH => pmet_HMR_1384  (cytosol)
   Genes: MGST1 or GSTO2 or GSTP1 or MGST2 or GSTT2 or GSTZ1 or GSTT2B or GSTM1 or GSTM5 or GSTM3 or MGST3 or PTGES or GSTO1 or HPGDS or GSTM4 or GSTA4 or GSTA3 or GSTA5 or GSTK1 or GSTM2 or GSTA1 or GSTA2 or GSTT1

42. (No1)
   2.0276e-07 prot_P10620 [extracellular] + pmet_HMR_1384 [cytosol] => S-(9-deoxy-delta12-PGD2)-glutathione [cytosol]
   Genes: MGST1

43. (No1)
   H+ [cytosol] + NADPH [cytosol] + S-(9-deoxy-delta12-PGD2)-glutathione [cytosol] + 0.0036075 prot_P42330 [extracellular] => NADP+ [cytosol] + S-(11-hydroxy-9-deoxy-delta12-PGD2)-glutathione [cytosol]
   Genes: AKR1C3

44. (reversible) (No1)
   NADP+ [cytosol] + S-(11-hydroxy-9-deoxy-delta12-PGD2)-glutathione [cytosol] + 1.1067e-06 prot_P42330 [extracellular] => H+ [cytosol] + NADPH [cytosol] + S-(9-deoxy-delta12-PGD2)-glutathione [cytosol]
   Genes: AKR1C3

45. (reversible) (arm)
   S-(9-deoxy-delta12-PGD2)-glutathione => pmet_HMR_1384_REV  (cytosol)
   Genes: MGST1 or GSTO2 or GSTP1 or MGST2 or GSTT2 or GSTZ1 or GSTT2B or GSTM1 or GSTM5 or GSTM3 or MGST3 or PTGES or GSTO1 or HPGDS or GSTM4 or GSTA4 or GSTA3 or GSTA5 or GSTK1 or GSTM2 or GSTA1 or GSTA2 or GSTT1

46. (reversible) (No1)
   2.8935e-08 prot_P10620 [extracellular] + pmet_HMR_1384_REV [cytosol] => 9-deoxy-delta12-PGD2 [cytosol] + GSH [cytosol]
   Genes: MGST1

47. (arm)
   GSH + prostaglandin A1 => pmet_HMR_1398  (cytosol)
   Genes: MGST1 or GSTO2 or GSTP1 or MGST2 or GSTT2 or GSTZ1 or GSTT2B or GSTM1 or GSTM5 or GSTM3 or MGST3 or PTGES or GSTO1 or HPGDS or GSTM4 or GSTA4 or GSTA3 or GSTA5 or GSTK1 or GSTM2 or GSTA1 or GSTA2 or GSTT1

48. (No1)
   2.0276e-07 prot_P10620 [extracellular] + pmet_HMR_1398 [cytosol] => S-(PGA1)-glutathione [cytosol]
   Genes: MGST1

49. (reversible) (arm)
   S-(PGA1)-glutathione => pmet_HMR_1398_REV  (cytosol)
   Genes: MGST1 or GSTO2 or GSTP1 or MGST2 or GSTT2 or GSTZ1 or GSTT2B or GSTM1 or GSTM5 or GSTM3 or MGST3 or PTGES or GSTO1 or HPGDS or GSTM4 or GSTA4 or GSTA3 or GSTA5 or GSTK1 or GSTM2 or GSTA1 or GSTA2 or GSTT1

50. (reversible) (No1)
   2.8935e-08 prot_P10620 [extracellular] + pmet_HMR_1398_REV [cytosol] => GSH [cytosol] + prostaglandin A1 [cytosol]
   Genes: MGST1

51. (arm)
   H2O + prostaglandin A1 => pmet_HMR_1395  (cytosol)
   Genes: RPP14 or SCARF2

52. (No1)
   0.00021368 prot_O95059 [extracellular] + pmet_HMR_1395 [cytosol] => prostaglandin E1 [cytosol]
   Genes: RPP14

53. (arm)
   prostaglandin E1 => pmet_HMR_1394  (cytosol)
   Genes: PTGES3 or PTGES2 or PTGES

54. (No1)
   3.7037e-06 prot_Q15185 [extracellular] + pmet_HMR_1394 [cytosol] => prostaglandin H1 [cytosol]
   Genes: PTGES3

55. (reversible) (arm)
   prostaglandin H1 => pmet_HMR_1394_REV  (cytosol)
   Genes: PTGES3 or PTGES2 or PTGES

56. (reversible) (No1)
   3.7037e-06 prot_Q15185 [extracellular] + pmet_HMR_1394_REV [cytosol] => prostaglandin E1 [cytosol]
   Genes: PTGES3

57. (reversible) (arm)
   prostaglandin E1 => pmet_HMR_1395_REV  (cytosol)
   Genes: RPP14 or SCARF2

58. (reversible) (No1)
   0.00021368 prot_O95059 [extracellular] + pmet_HMR_1395_REV [cytosol] => H2O [cytosol] + prostaglandin A1 [cytosol]
   Genes: RPP14

59. (reversible) (No2)
   0.00021368 prot_Q96GP6 [extracellular] + pmet_HMR_1395_REV [cytosol] => H2O [cytosol] + prostaglandin A1 [cytosol]
   Genes: SCARF2

60. (reversible) (No2)
   3.7037e-06 prot_Q9H7Z7 [extracellular] + pmet_HMR_1394_REV [cytosol] => prostaglandin E1 [cytosol]
   Genes: PTGES2

61. (reversible) (No3)
   3.7037e-06 prot_O14684 [extracellular] + pmet_HMR_1394_REV [cytosol] => prostaglandin E1 [cytosol]
   Genes: PTGES

62. (No2)
   3.7037e-06 prot_Q9H7Z7 [extracellular] + pmet_HMR_1394 [cytosol] => prostaglandin H1 [cytosol]
   Genes: PTGES2

63. (No3)
   3.7037e-06 prot_O14684 [extracellular] + pmet_HMR_1394 [cytosol] => prostaglandin H1 [cytosol]
   Genes: PTGES

64. (No2)
   0.00021368 prot_Q96GP6 [extracellular] + pmet_HMR_1395 [cytosol] => prostaglandin E1 [cytosol]
   Genes: SCARF2

65. (reversible) (No2)
   2.8935e-08 prot_Q9H4Y5 [extracellular] + pmet_HMR_1398_REV [cytosol] => GSH [cytosol] + prostaglandin A1 [cytosol]
   Genes: GSTO2

66. (reversible) (No3)
   2.8935e-08 prot_P09211 [extracellular] + pmet_HMR_1398_REV [cytosol] => GSH [cytosol] + prostaglandin A1 [cytosol]
   Genes: GSTP1

67. (reversible) (No4)
   2.8935e-08 prot_Q99735 [extracellular] + pmet_HMR_1398_REV [cytosol] => GSH [cytosol] + prostaglandin A1 [cytosol]
   Genes: MGST2

68. (reversible) (No5)
   2.8935e-08 prot_O43708 [extracellular] + pmet_HMR_1398_REV [cytosol] => GSH [cytosol] + prostaglandin A1 [cytosol]
   Genes: GSTZ1

69. (reversible) (No6)
   2.8935e-08 prot_P0CG30 [extracellular] + pmet_HMR_1398_REV [cytosol] => GSH [cytosol] + prostaglandin A1 [cytosol]
   Genes: GSTT2B

70. (reversible) (No7)
   2.8935e-08 prot_P09488 [extracellular] + pmet_HMR_1398_REV [cytosol] => GSH [cytosol] + prostaglandin A1 [cytosol]
   Genes: GSTM1

71. (reversible) (No8)
   2.8935e-08 prot_P46439 [extracellular] + pmet_HMR_1398_REV [cytosol] => GSH [cytosol] + prostaglandin A1 [cytosol]
   Genes: GSTM5

72. (reversible) (No9)
   2.8935e-08 prot_P21266 [extracellular] + pmet_HMR_1398_REV [cytosol] => GSH [cytosol] + prostaglandin A1 [cytosol]
   Genes: GSTM3

73. (reversible) (No10)
   2.8935e-08 prot_O14880 [extracellular] + pmet_HMR_1398_REV [cytosol] => GSH [cytosol] + prostaglandin A1 [cytosol]
   Genes: MGST3

74. (reversible) (No11)
   3.7037e-06 prot_O14684 [extracellular] + pmet_HMR_1398_REV [cytosol] => GSH [cytosol] + prostaglandin A1 [cytosol]
   Genes: PTGES

75. (reversible) (No12)
   2.8935e-08 prot_P78417 [extracellular] + pmet_HMR_1398_REV [cytosol] => GSH [cytosol] + prostaglandin A1 [cytosol]
   Genes: GSTO1

76. (reversible) (No13)
   2.8935e-08 prot_O60760 [extracellular] + pmet_HMR_1398_REV [cytosol] => GSH [cytosol] + prostaglandin A1 [cytosol]
   Genes: HPGDS

77. (reversible) (No14)
   2.8935e-08 prot_Q03013 [extracellular] + pmet_HMR_1398_REV [cytosol] => GSH [cytosol] + prostaglandin A1 [cytosol]
   Genes: GSTM4

78. (reversible) (No15)
   2.8935e-08 prot_O15217 [extracellular] + pmet_HMR_1398_REV [cytosol] => GSH [cytosol] + prostaglandin A1 [cytosol]
   Genes: GSTA4

79. (reversible) (No16)
   2.8935e-08 prot_Q16772 [extracellular] + pmet_HMR_1398_REV [cytosol] => GSH [cytosol] + prostaglandin A1 [cytosol]
   Genes: GSTA3

80. (reversible) (No17)
   2.8935e-08 prot_Q7RTV2 [extracellular] + pmet_HMR_1398_REV [cytosol] => GSH [cytosol] + prostaglandin A1 [cytosol]
   Genes: GSTA5

81. (reversible) (No18)
   2.8935e-08 prot_Q9Y2Q3 [extracellular] + pmet_HMR_1398_REV [cytosol] => GSH [cytosol] + prostaglandin A1 [cytosol]
   Genes: GSTK1

82. (reversible) (No19)
   2.8935e-08 prot_P28161 [extracellular] + pmet_HMR_1398_REV [cytosol] => GSH [cytosol] + prostaglandin A1 [cytosol]
   Genes: GSTM2

83. (reversible) (No20)
   2.8935e-08 prot_P08263 [extracellular] + pmet_HMR_1398_REV [cytosol] => GSH [cytosol] + prostaglandin A1 [cytosol]
   Genes: GSTA1

84. (reversible) (No21)
   2.8935e-08 prot_P09210 [extracellular] + pmet_HMR_1398_REV [cytosol] => GSH [cytosol] + prostaglandin A1 [cytosol]
   Genes: GSTA2

85. (reversible) (No22)
   2.8935e-08 prot_P30711 [extracellular] + pmet_HMR_1398_REV [cytosol] => GSH [cytosol] + prostaglandin A1 [cytosol]
   Genes: GSTT1

86. (No2)
   2.0276e-07 prot_Q9H4Y5 [extracellular] + pmet_HMR_1398 [cytosol] => S-(PGA1)-glutathione [cytosol]
   Genes: GSTO2

87. (No3)
   2.0276e-07 prot_P09211 [extracellular] + pmet_HMR_1398 [cytosol] => S-(PGA1)-glutathione [cytosol]
   Genes: GSTP1

88. (No4)
   2.0276e-07 prot_Q99735 [extracellular] + pmet_HMR_1398 [cytosol] => S-(PGA1)-glutathione [cytosol]
   Genes: MGST2

89. (No5)
   2.0276e-07 prot_O43708 [extracellular] + pmet_HMR_1398 [cytosol] => S-(PGA1)-glutathione [cytosol]
   Genes: GSTZ1

90. (No6)
   2.0276e-07 prot_P0CG30 [extracellular] + pmet_HMR_1398 [cytosol] => S-(PGA1)-glutathione [cytosol]
   Genes: GSTT2B

91. (No7)
   2.0276e-07 prot_P09488 [extracellular] + pmet_HMR_1398 [cytosol] => S-(PGA1)-glutathione [cytosol]
   Genes: GSTM1

92. (No8)
   2.0276e-07 prot_P46439 [extracellular] + pmet_HMR_1398 [cytosol] => S-(PGA1)-glutathione [cytosol]
   Genes: GSTM5

93. (No9)
   2.0276e-07 prot_P21266 [extracellular] + pmet_HMR_1398 [cytosol] => S-(PGA1)-glutathione [cytosol]
   Genes: GSTM3

94. (No10)
   2.0276e-07 prot_O14880 [extracellular] + pmet_HMR_1398 [cytosol] => S-(PGA1)-glutathione [cytosol]
   Genes: MGST3

95. (No11)
   3.7037e-06 prot_O14684 [extracellular] + pmet_HMR_1398 [cytosol] => S-(PGA1)-glutathione [cytosol]
   Genes: PTGES

96. (No12)
   2.0276e-07 prot_P78417 [extracellular] + pmet_HMR_1398 [cytosol] => S-(PGA1)-glutathione [cytosol]
   Genes: GSTO1

97. (No13)
   2.0276e-07 prot_O60760 [extracellular] + pmet_HMR_1398 [cytosol] => S-(PGA1)-glutathione [cytosol]
   Genes: HPGDS

98. (No14)
   2.0276e-07 prot_Q03013 [extracellular] + pmet_HMR_1398 [cytosol] => S-(PGA1)-glutathione [cytosol]
   Genes: GSTM4

99. (No15)
   2.0276e-07 prot_O15217 [extracellular] + pmet_HMR_1398 [cytosol] => S-(PGA1)-glutathione [cytosol]
   Genes: GSTA4

100. (No16)
   2.0276e-07 prot_Q16772 [extracellular] + pmet_HMR_1398 [cytosol] => S-(PGA1)-glutathione [cytosol]
   Genes: GSTA3

101. (No17)
   2.0276e-07 prot_Q7RTV2 [extracellular] + pmet_HMR_1398 [cytosol] => S-(PGA1)-glutathione [cytosol]
   Genes: GSTA5

102. (No18)
   2.0276e-07 prot_Q9Y2Q3 [extracellular] + pmet_HMR_1398 [cytosol] => S-(PGA1)-glutathione [cytosol]
   Genes: GSTK1

103. (No19)
   2.0276e-07 prot_P28161 [extracellular] + pmet_HMR_1398 [cytosol] => S-(PGA1)-glutathione [cytosol]
   Genes: GSTM2

104. (No20)
   2.0276e-07 prot_P08263 [extracellular] + pmet_HMR_1398 [cytosol] => S-(PGA1)-glutathione [cytosol]
   Genes: GSTA1

105. (No21)
   2.0276e-07 prot_P09210 [extracellular] + pmet_HMR_1398 [cytosol] => S-(PGA1)-glutathione [cytosol]
   Genes: GSTA2

106. (No22)
   2.0276e-07 prot_P30711 [extracellular] + pmet_HMR_1398 [cytosol] => S-(PGA1)-glutathione [cytosol]
   Genes: GSTT1

107. (reversible) (No2)
   2.8935e-08 prot_Q9H4Y5 [extracellular] + pmet_HMR_1384_REV [cytosol] => 9-deoxy-delta12-PGD2 [cytosol] + GSH [cytosol]
   Genes: GSTO2

108. (reversible) (No3)
   2.8935e-08 prot_P09211 [extracellular] + pmet_HMR_1384_REV [cytosol] => 9-deoxy-delta12-PGD2 [cytosol] + GSH [cytosol]
   Genes: GSTP1

109. (reversible) (No4)
   2.8935e-08 prot_Q99735 [extracellular] + pmet_HMR_1384_REV [cytosol] => 9-deoxy-delta12-PGD2 [cytosol] + GSH [cytosol]
   Genes: MGST2

110. (reversible) (No5)
   2.8935e-08 prot_O43708 [extracellular] + pmet_HMR_1384_REV [cytosol] => 9-deoxy-delta12-PGD2 [cytosol] + GSH [cytosol]
   Genes: GSTZ1

111. (reversible) (No6)
   2.8935e-08 prot_P0CG30 [extracellular] + pmet_HMR_1384_REV [cytosol] => 9-deoxy-delta12-PGD2 [cytosol] + GSH [cytosol]
   Genes: GSTT2B

112. (reversible) (No7)
   2.8935e-08 prot_P09488 [extracellular] + pmet_HMR_1384_REV [cytosol] => 9-deoxy-delta12-PGD2 [cytosol] + GSH [cytosol]
   Genes: GSTM1

113. (reversible) (No8)
   2.8935e-08 prot_P46439 [extracellular] + pmet_HMR_1384_REV [cytosol] => 9-deoxy-delta12-PGD2 [cytosol] + GSH [cytosol]
   Genes: GSTM5

114. (reversible) (No9)
   2.8935e-08 prot_P21266 [extracellular] + pmet_HMR_1384_REV [cytosol] => 9-deoxy-delta12-PGD2 [cytosol] + GSH [cytosol]
   Genes: GSTM3

115. (reversible) (No10)
   2.8935e-08 prot_O14880 [extracellular] + pmet_HMR_1384_REV [cytosol] => 9-deoxy-delta12-PGD2 [cytosol] + GSH [cytosol]
   Genes: MGST3

116. (reversible) (No11)
   3.7037e-06 prot_O14684 [extracellular] + pmet_HMR_1384_REV [cytosol] => 9-deoxy-delta12-PGD2 [cytosol] + GSH [cytosol]
   Genes: PTGES

117. (reversible) (No12)
   2.8935e-08 prot_P78417 [extracellular] + pmet_HMR_1384_REV [cytosol] => 9-deoxy-delta12-PGD2 [cytosol] + GSH [cytosol]
   Genes: GSTO1

118. (reversible) (No13)
   2.8935e-08 prot_O60760 [extracellular] + pmet_HMR_1384_REV [cytosol] => 9-deoxy-delta12-PGD2 [cytosol] + GSH [cytosol]
   Genes: HPGDS

119. (reversible) (No14)
   2.8935e-08 prot_Q03013 [extracellular] + pmet_HMR_1384_REV [cytosol] => 9-deoxy-delta12-PGD2 [cytosol] + GSH [cytosol]
   Genes: GSTM4

120. (reversible) (No15)
   2.8935e-08 prot_O15217 [extracellular] + pmet_HMR_1384_REV [cytosol] => 9-deoxy-delta12-PGD2 [cytosol] + GSH [cytosol]
   Genes: GSTA4

121. (reversible) (No16)
   2.8935e-08 prot_Q16772 [extracellular] + pmet_HMR_1384_REV [cytosol] => 9-deoxy-delta12-PGD2 [cytosol] + GSH [cytosol]
   Genes: GSTA3

122. (reversible) (No17)
   2.8935e-08 prot_Q7RTV2 [extracellular] + pmet_HMR_1384_REV [cytosol] => 9-deoxy-delta12-PGD2 [cytosol] + GSH [cytosol]
   Genes: GSTA5

123. (reversible) (No18)
   2.8935e-08 prot_Q9Y2Q3 [extracellular] + pmet_HMR_1384_REV [cytosol] => 9-deoxy-delta12-PGD2 [cytosol] + GSH [cytosol]
   Genes: GSTK1

124. (reversible) (No19)
   2.8935e-08 prot_P28161 [extracellular] + pmet_HMR_1384_REV [cytosol] => 9-deoxy-delta12-PGD2 [cytosol] + GSH [cytosol]
   Genes: GSTM2

125. (reversible) (No20)
   2.8935e-08 prot_P08263 [extracellular] + pmet_HMR_1384_REV [cytosol] => 9-deoxy-delta12-PGD2 [cytosol] + GSH [cytosol]
   Genes: GSTA1

126. (reversible) (No21)
   2.8935e-08 prot_P09210 [extracellular] + pmet_HMR_1384_REV [cytosol] => 9-deoxy-delta12-PGD2 [cytosol] + GSH [cytosol]
   Genes: GSTA2

127. (reversible) (No22)
   2.8935e-08 prot_P30711 [extracellular] + pmet_HMR_1384_REV [cytosol] => 9-deoxy-delta12-PGD2 [cytosol] + GSH [cytosol]
   Genes: GSTT1

128. (No2)
   2.0276e-07 prot_Q9H4Y5 [extracellular] + pmet_HMR_1384 [cytosol] => S-(9-deoxy-delta12-PGD2)-glutathione [cytosol]
   Genes: GSTO2

129. (No3)
   2.0276e-07 prot_P09211 [extracellular] + pmet_HMR_1384 [cytosol] => S-(9-deoxy-delta12-PGD2)-glutathione [cytosol]
   Genes: GSTP1

130. (No4)
   2.0276e-07 prot_Q99735 [extracellular] + pmet_HMR_1384 [cytosol] => S-(9-deoxy-delta12-PGD2)-glutathione [cytosol]
   Genes: MGST2

131. (No5)
   2.0276e-07 prot_O43708 [extracellular] + pmet_HMR_1384 [cytosol] => S-(9-deoxy-delta12-PGD2)-glutathione [cytosol]
   Genes: GSTZ1

132. (No6)
   2.0276e-07 prot_P0CG30 [extracellular] + pmet_HMR_1384 [cytosol] => S-(9-deoxy-delta12-PGD2)-glutathione [cytosol]
   Genes: GSTT2B

133. (No7)
   2.0276e-07 prot_P09488 [extracellular] + pmet_HMR_1384 [cytosol] => S-(9-deoxy-delta12-PGD2)-glutathione [cytosol]
   Genes: GSTM1

134. (No8)
   2.0276e-07 prot_P46439 [extracellular] + pmet_HMR_1384 [cytosol] => S-(9-deoxy-delta12-PGD2)-glutathione [cytosol]
   Genes: GSTM5

135. (No9)
   2.0276e-07 prot_P21266 [extracellular] + pmet_HMR_1384 [cytosol] => S-(9-deoxy-delta12-PGD2)-glutathione [cytosol]
   Genes: GSTM3

136. (No10)
   2.0276e-07 prot_O14880 [extracellular] + pmet_HMR_1384 [cytosol] => S-(9-deoxy-delta12-PGD2)-glutathione [cytosol]
   Genes: MGST3

137. (No11)
   3.7037e-06 prot_O14684 [extracellular] + pmet_HMR_1384 [cytosol] => S-(9-deoxy-delta12-PGD2)-glutathione [cytosol]
   Genes: PTGES

138. (No12)
   2.0276e-07 prot_P78417 [extracellular] + pmet_HMR_1384 [cytosol] => S-(9-deoxy-delta12-PGD2)-glutathione [cytosol]
   Genes: GSTO1

139. (No13)
   2.0276e-07 prot_O60760 [extracellular] + pmet_HMR_1384 [cytosol] => S-(9-deoxy-delta12-PGD2)-glutathione [cytosol]
   Genes: HPGDS

140. (No14)
   2.0276e-07 prot_Q03013 [extracellular] + pmet_HMR_1384 [cytosol] => S-(9-deoxy-delta12-PGD2)-glutathione [cytosol]
   Genes: GSTM4

141. (No15)
   2.0276e-07 prot_O15217 [extracellular] + pmet_HMR_1384 [cytosol] => S-(9-deoxy-delta12-PGD2)-glutathione [cytosol]
   Genes: GSTA4

142. (No16)
   2.0276e-07 prot_Q16772 [extracellular] + pmet_HMR_1384 [cytosol] => S-(9-deoxy-delta12-PGD2)-glutathione [cytosol]
   Genes: GSTA3

143. (No17)
   2.0276e-07 prot_Q7RTV2 [extracellular] + pmet_HMR_1384 [cytosol] => S-(9-deoxy-delta12-PGD2)-glutathione [cytosol]
   Genes: GSTA5

144. (No18)
   2.0276e-07 prot_Q9Y2Q3 [extracellular] + pmet_HMR_1384 [cytosol] => S-(9-deoxy-delta12-PGD2)-glutathione [cytosol]
   Genes: GSTK1

145. (No19)
   2.0276e-07 prot_P28161 [extracellular] + pmet_HMR_1384 [cytosol] => S-(9-deoxy-delta12-PGD2)-glutathione [cytosol]
   Genes: GSTM2

146. (No20)
   2.0276e-07 prot_P08263 [extracellular] + pmet_HMR_1384 [cytosol] => S-(9-deoxy-delta12-PGD2)-glutathione [cytosol]
   Genes: GSTA1

147. (No21)
   2.0276e-07 prot_P09210 [extracellular] + pmet_HMR_1384 [cytosol] => S-(9-deoxy-delta12-PGD2)-glutathione [cytosol]
   Genes: GSTA2

148. (No22)
   2.0276e-07 prot_P30711 [extracellular] + pmet_HMR_1384 [cytosol] => S-(9-deoxy-delta12-PGD2)-glutathione [cytosol]
   Genes: GSTT1

149. (reversible) (No2)
   2.8935e-08 prot_Q9H4Y5 [extracellular] + pmet_HMR_1379_REV [cytosol] => delta-12-prostaglandin J2 [cytosol] + GSH [cytosol]
   Genes: GSTO2

150. (reversible) (No3)
   2.8935e-08 prot_P09211 [extracellular] + pmet_HMR_1379_REV [cytosol] => delta-12-prostaglandin J2 [cytosol] + GSH [cytosol]
   Genes: GSTP1

151. (reversible) (No4)
   2.8935e-08 prot_Q99735 [extracellular] + pmet_HMR_1379_REV [cytosol] => delta-12-prostaglandin J2 [cytosol] + GSH [cytosol]
   Genes: MGST2

Subsystem: Prostaglandin biosynthesis